Novobiocin biosynthesis in Kangiella koreensis (strain DSM 16069 / KCTC 12182 / SW-125)
Subsystem of Path2Models BMID000000140461, a genome-scale metabolic model of Kangiella koreensis (strain DSM 16069 / KCTC 12182 / SW-125). It holds 1 reaction and 3 genes.
The model assigns no subsystems; reactions are grouped by the KEGG pathway of their KEGG reaction, so a group may be only a fragment of its pathway. Arrows are two-way because the pipeline did not curate directions.

reaction | equation | compartment | EC | gene rule | PMID
MNXR32524_i: L-tyrosine:2-oxoglutarate aminotransferase | 2-oxoglutarate + L-tyrosine zwitterion <-> 3-(4-hydroxyphenyl)pyruvate + L-glutamate | intracellular | 2.6.1.1, 2.6.1.5, 2.6.1.57, 2.6.1.9 | Kkor_0910 or Kkor_0855 or Kkor_0896 | -

Genes: Kkor_0910, Kkor_0855, Kkor_0896